One subsystem of SRR9206305.asm1 (Gibbons-Lab/2021_microbiome_course_data), a genome-scale metabolic model of an organism or community that the file does not name: 8 reactions and 15 genes.
The model file names no subsystems; reactions are grouped by the subsystem or pathway that their identifiers have in BiGG, VMH, KEGG or MetaCyc, so a group may be only a fragment of its pathway.

- L-Glutamine + H2O => L-Glutamate + Ammonium in the periplasm. Glutaminase (EC 1.4.1.13, 1.4.7.1, 3.5.1.2, 3.5.1.38, 4.3.3.6, 6.3.4.2, 6.3.5.2, 6.3.5.4, 6.3.5.5), encoded by k141_207_5 or k141_63_2. Rhea 15889, 15890; KEGG R00256; MetaNetX MNXR100030.
- ATP + L-Glutamate + Ammonium => ADP + L-Glutamine + H+ + Phosphate in the cytosol. Glutamine synthetase (EC 6.3.1.2), encoded by k141_272_14. Rhea 16169, 16170; KEGG R00253; MetaNetX MNXR100024.
- L-Glutamine + H2O => L-Glutamate + Ammonium in the cytosol. Glutaminase (EC 1.4.1.13, 1.4.7.1, 3.5.1.2, 3.5.1.38, 4.3.3.6, 6.3.4.2, 6.3.5.2, 6.3.5.4, 6.3.5.5), encoded by k141_192_1 or k141_206_4 or k141_207_5 or k141_249_15 or k141_249_16 or k141_255_97 or k141_63_8. Rhea 15889, 15890; KEGG R00256; MetaNetX MNXR100030.
- L-Glutamate + H+ => 4-Aminobutanoate + CO2 in the cytosol. Glutamate Decarboxylase (EC 4.1.1.15), encoded by k141_123_17 or k141_206_5. Rhea 17785, 17786; KEGG R00261; MetaNetX MNXR95942.
- L-Glutamate + H2O + NAD+ <=> 2-Oxoglutarate + H+ + NADH + Ammonium in the cytosol. Glutamate dehydrogenase  NAD (EC 1.4.1.2, 1.4.1.3, 1.4.1.4), encoded by k141_138_15. Rhea 15133, 15134; KEGG R00243; MetaNetX MNXR100085.
- L-Glutamate + H2O + NADP+ <=> 2-Oxoglutarate + H+ + NADPH + Ammonium in the cytosol. Glutamate dehydrogenase (NADP) (EC 1.4.1.13, 1.4.1.3, 1.4.1.4), encoded by k141_138_15 or (k141_192_1 and k141_249_19). Rhea 11612, 11613; KEGG R00248; MetaNetX MNXR100086.
- 2-Oxoglutarate + L-Glutamine + H+ + NADH => 2 L-Glutamate + NAD+ in the cytosol. Glutamate synthase  NADH2 (EC 1.4.1.14), encoded by k141_192_1 or k141_249_19 or k141_48_10 or (k141_249_19 and k141_249_20). Rhea 13753, 13754; KEGG R00093; MetaNetX MNXR100289.
- 2-Oxoglutarate + L-Glutamine + H+ + NADPH => 2 L-Glutamate + NADP+ in the cytosol. Glutamate synthase (NADPH) (EC 1.4.1.13), encoded by k141_192_1 or k141_249_19 or k141_48_10 or (k141_192_1 and k141_249_19) or (k141_249_19 and k141_249_20). Rhea 15501, 15502; KEGG R00114; MetaNetX MNXR100291.

Genes: k141_272_14, k141_123_17, k141_206_5, k141_138_15, k141_192_1, k141_249_19, k141_206_4, k141_207_5, k141_249_15, k141_249_16, k141_255_97, k141_63_8, k141_63_2, k141_48_10, k141_249_20

Subsystem: Glutamate metabolism